EMBL GEMs Prevotella copri DSM 18205: Folate biosynthesis
Organism: Prevotella copri DSM 18205
3 reactions and 3 genes.
The model file names no subsystems; reactions are grouped by the subsystem or pathway that their identifiers have in BiGG, VMH, KEGG or MetaCyc, so a group may be only a fragment of its pathway.

reaction | equation | compartment | EC | gene rule | PMID
Dihydroneopterin aldolase | Dihydroneopterin -> Glycolaldehyde + 2 Amino 4 hydroxy 6 hydroxymethyl 7 8 dihydropteridine | cytosol | - | folK | -
Dihydropteroate synthase | 4-Aminobenzoate + 2 Amino 4 hydroxy 6 hydroxymethyl 7 8 dihydropteridine -> Dihydropteroate + H2O | cytosol | - | WP_006848761.1 | -
PABB | Chorismate + Ammonium -> 4-amino-4-deoxychorismate + H2O | cytosol | 2.6.1.85 | WP_082231226.1 | -

Genes: folK, WP_006848761.1, WP_082231226.1